A KEGG organism pathway
Organism: Campylobacter jejuni subsp. jejuni 81116 (Prokaryotes > Bacteria > Campylobacterota > Campylobacter)
The steps and any description are KEGG's general ones. This genome's genes are matched to them by orthology.

[Interactions and regulation (reference wiring, genes placed by orthology)]
  luxS is linked to R-THMF (relation type not given).

[Genes]
  luxS (C8J_1142): autoinducer-2 production protein LuxS [K07173; EC 4.4.1.21]
  trpE (C8J_0322): anthranilate synthase component I [K01657; EC 4.1.3.27]
  C8J_0683: 3-deoxy-7-phosphoheptulonate synthase [K01626; EC 2.5.1.54]
  C8J_0694: ABC transporter, periplasmic substrate-binding protein [K02055]
  C8J_0698: ABC transporter, permease protein [K02053]
  C8J_0697: putative ABC transport system permease [K02054]
  C8J_0699: ABC transport system ATP-binding protein [K02052]
  livJ (C8J_0956): branched-chain amino acid transport system substrate-binding protein [K01999]
  C8J_0955: high affinity branched-chain amino acid ABC transporter, periplasmic amino acid-binding protein [K01999]
  livH (C8J_0954): branched-chain amino acid transport system permease protein [K01997]
  livM (C8J_0953): branched-chain amino acid transport system permease protein [K01998]
  livG (C8J_0952): high affinity branched-chain amino acid ABC transporter, ATP-binding protein [K01995]
  livF (C8J_0951): branched-chain amino acid transport system ATP-binding protein [K01996]
  ribA (C8J_0933): GTP cyclohydrolase II [K01497; EC 3.5.4.25]
  ribD (C8J_1524): diaminohydroxyphosphoribosylaminopyrimidine deaminase / 5-amino-6-(5-phosphoribosylamino)uracil reductase [K11752; EC 3.5.4.26, 1.1.1.193]
  cmeC (C8J_0341): RND efflux system, outer membrane lipoprotein CmeC [K18139]
  C8J_0900: 60 kDa inner-membrane protein [K03217]
  secE (C8J_0445): preprotein translocase SecE subunit [K03073]
  secG (C8J_0213): protein-export membrane protein secG [K03075]
  secY (C8J_1592): preprotein translocase secY subunit [K03076]
  C8J_1035: preprotein translocase YajC subunit [K03210]
  secA (C8J_0885): translocase [K03070; EC 7.4.2.8]
  ftsY (C8J_1149): putative signal recognition particle protein [K03110]
  ffh (C8J_0676): signal recognition particle protein [K03106; EC 3.6.5.4]

[Compounds on the reference map, across all species]
Oxygen; Orthophosphate; Sulfate; Succinate semialdehyde; 4-Aminobutanoate; L-Noradrenaline; L-Adrenaline; L-Fucose; N-Butyryl-L-homoserine lactone; N-(3-Oxooctanoyl)homoserine lactone; N-Heptanoylhomoserine lactone; N-(3-Hydroxy-7-cis-tetradecenoyl)homoserine lactone; 2-Heptyl-3-hydroxy-quinolone; AI-2; 3',5'-Cyclic diGMP; CAI-1; N-Acyl-L-homoserine lactone; cis-11-Methyl-2-dodecenoic acid; 2-Heptyl-4(1H)-quinolone; N-(4-Coumaroyl)-L-homoserine lactone; (4S)-4-Hydroxy-5-phosphooxypentane-2,3-dione; N-(3-Hydroxybutanoyl)-L-homoserine lactone; N-Hexanoyl-L-homoserine lactone; N-(3-Oxohexanoyl)-L-homoserine lactone; N-Octanoyl-L-homoserine lactone; N-3-Hydroxyoctanoyl-L-homoserine lactone; N-3-Oxo-dodecanoyl-L-homoserine lactone; cis-2-Dodecenoic acid; AIP-1; CSP; CSP; Blp; SHP2; SHP3; cCF10; iCF10; cAD1; iAD1; ComX pheromone; PhrA pentapeptide; PhrC pentapeptide; PhrE pentapeptide; PhrF pentapeptide; PhrG pentapeptide; PhrH pentapeptide; PhrK pentapeptide; NprX peptide; PapR peptide; AIP-2; AIP-3; AIP-4; AgrD peptide; AgrD1 peptide; GBAP; R-THMF

This pathway is Quorum sensing - Campylobacter jejuni subsp. jejuni 81116.
KEGG pathway cju02024
Class: Cellular Processes > Cellular community - prokaryotes

Quorum sensing (QS) is a regulatory system that allows bacteria to share information about cell density and adjust gene expression accordingly. All QS bacteria produce and release chemical signal molecules called autoinducers (AIs) that increase in concentration as a function of cell density. The most commonly studied AIs belong to one of the following three categories: acylated homoserine lactones, also referred to as AI-1, used by Gram-negative bacteria; peptide signals, used by Gram-positive bacteria; and AI-2, used by both Gram-negative and Gram-positive bacteria. QS can be divided into at least 4 steps: production of AIs by the bacterial cell; release of AIs, either actively or passively, into the surrounding environment; recognition of AIs by specific receptors; and leading to changes in gene regulation once they exceed a threshold concentration. The processes controlled by QS include virulence, competence, conjugation, antibiotic production, motility, sporulation, and biofilm formation.

[Related pathways]
  Flagellar assembly
